One subsystem of 469610.0 (lanl/friendlyNets), a genome-scale metabolic model of Burkholderiales bacterium 1_1_47: 8 reactions and 8 genes.
The model file names no subsystems; reactions are grouped by the subsystem or pathway that their identifiers have in BiGG, VMH, KEGG or MetaCyc, so a group may be only a fragment of its pathway.

1. acetyl-CoA:L-serine O-acetyltransferase, EC 2.3.1.30
   Acetyl-CoA + L-Serine => CoA + O-Acetyl-L-serine  (cytosol)
   Genes: EFL82520.1

2. O3-acetyl-L-serine:hydrogen-sulfide 2-amino-2-carboxyethyltransferase, EC 2.5.1.47, 2.5.1.65
   H2S + O-Acetyl-L-serine => Acetate + L-Cysteine  (cytosol)
   Genes: EFL82394.1

3. L-Cysteine:2-oxoglutarate aminotransferase, EC 2.6.1.1, 2.6.1.3
   2-Oxoglutarate + L-Cysteine <=> Mercaptopyruvate + L-Glutamate  (cytosol)
   Genes: EFL83144.1 or EFL82539.1

4. 5-Methylthio-5-deoxy-D-ribose-1-phosphate ketol-isomerase, EC 5.3.1.23
   methylthioribose-1-phosphate <=> methylthioribulose-1-phosphate  (cytosol)
   Genes: EFL84043.1

5. S-Adenosyl-L-homocysteine homocysteinylribohydrolase, EC 3.2.2.9
   S-Adenosyl-homocysteine + H2O <=> S-Ribosylhomocysteine + Adenine  (cytosol)
   Genes: EFL82830.1

6. Methylthioadenosine methylthioribohydrolase, EC 3.2.2.16, 3.2.2.9
   5-Methylthioadenosine + H2O <=> Adenine + 5-Methylthio-D-ribose  (cytosol)
   Genes: EFL82830.1 and EFL82830.1

7. ATP:L-methionine S-adenosyltransferase, EC 2.5.1.6
   H2O + ATP + L-Methionine => S-Adenosyl-L-methionine + Phosphate + PPi + H+  (cytosol)
   Genes: EFL84079.1

8. S-Adenosylmethioninamine:putrescine 3-aminopropyltransferase, EC 2.5.1.16
   S-Adenosylmethioninamine + Putrescine => H+ + 5-Methylthioadenosine + Spermidine  (cytosol)
   Genes: EFL82488.1

Genes: EFL82520.1, EFL82830.1, EFL82394.1, EFL84043.1, EFL84079.1, EFL83144.1, EFL82539.1, EFL82488.1

Subsystem: Cysteine and methionine metabolism